Cardiolipin Biosynthesis CL(i-13:0/14:0/18:2(9Z,11Z)/i-20:0) (PW233129)

Organism: Homo sapiens
Category: Metabolic

Summary
Cardiolipin (CL) is an important component of the inner mitochondrial membrane where it constitutes about 20% of the total lipid composition. It is essential for the optimal function of numerous enzymes that are involved in mitochondrial energy metabolism (Wikipedia). Cardiolipin biosynthesis occurs mainly in the mitochondria, but there also exists an alternative synthesis route for CDP-diacylglycerol that takes place in the endoplasmic reticulum. This second route may supplement this pathway. All membrane-localized enzymes are coloured dark green in the image. First, dihydroxyacetone phosphate (or glycerone phosphate) from glycolysis is used by the cytosolic enzyme glycerol-3-phosphate dehydrogenase [NAD(+)] to synthesize sn-glycerol 3-phosphate. Second, the mitochondrial outer membrane enzyme glycerol-3-phosphate acyltransferase esterifies an acyl-group to the sn-1 position of sn-glycerol 3-phosphate to form 1-acyl-sn-glycerol 3-phosphate (lysophosphatidic acid or LPA). Third, the enzyme 1-acyl-sn-glycerol-3-phosphate acyltransferase converts LPA into phosphatidic acid (PA or 1,2-diacyl-sn-glycerol 3-phosphate) by esterifying an acyl-group to the sn-2 position of the glycerol backbone. PA is then transferred to the inner mitochondrial membrane to continue cardiolipin synthesis. Fourth, magnesium-dependent phosphatidate cytidylyltransferase catalyzes the conversion of PA into CDP-diacylglycerol. Fifth, CDP-diacylglycerol--glycerol-3-phosphate 3-phosphatidyltransferase synthesizes phosphatidylglycerophosphate (PGP). Sixth, phosphatidylglycerophosphatase and protein-tyrosine phosphatase dephosphorylates PGP to form phosphatidylglycerol (PG). Last, cardiolipin synthase catalyzes the synthesis of cardiolipin by transferring a phosphatidyl group from a second CDP-diacylglycerol to PG. It requires a divalent metal cation cofactor.

Proteins
Glycerol-3-phosphate dehydrogenase [NAD(+)], cytoplasmic (GPD1, P21695); 1-Acyl-sn-glycerol-3-phosphate acyltransferase epsilon (AGPAT5, Q9NUQ2); Phosphatidate cytidylyltransferase 2 (CDS2, O95674); CDP-diacylglycerol--glycerol-3-phosphate 3-phosphatidyltransferase, mitochondrial (PGS1, Q32NB8); Phosphatidylglycerophosphatase and protein-tyrosine phosphatase 1 (PTPMT1, Q8WUK0); Cardiolipin synthase (CRLS1, Q9UJA2); Glycerol-3-phosphate acyltransferase

Genes in the diagram
GPAM

Metabolites
CDP-DG(18:2(9Z,11Z)/i-20:0); Coenzyme A; Cytidine monophosphate; Cytidine triphosphate; Dihydroxyacetone phosphate; Glycerol 3-phosphate; Hydrogen Ion; Isotridecanoyl-CoA; LysoPA(i-13:0/0:0); NAD; NADH; PG(16:0/16:0); Phosphate; Pyrophosphate; Tetradecanoyl-CoA ; Water

Reactions among these elements
1. Dihydroxyacetone phosphate + NADH => Glycerol 3-phosphate + NAD; catalysed by Glycerol-3-phosphate dehydrogenase [NAD(+)], cytoplasmic (GPD1)
2. Isotridecanoyl-CoA + Glycerol 3-phosphate => Coenzyme A + LysoPA(i-13:0/0:0); catalysed by Glycerol-3-phosphate acyltransferase (GPAM)

References
PMID 16678169, PMID 21173190, PMID 22409430, PMID 16460752